One subsystem of 28080.85 (emmamglass/PATHGENN), a genome-scale metabolic model of Campylobacter upsaliensis: 20 reactions and 22 genes.
The model file names no subsystems; reactions are grouped by the subsystem or pathway that their identifiers have in BiGG, VMH, KEGG or MetaCyc, so a group may be only a fragment of its pathway.
The model names genes by KEGG entries, such as adn:Alide_3615. These are probably homologs, not this organism's own genes.

- CDP-4-dehydro-3,6-dideoxy-D-glucose + H2O + NAD <-> CDP-4-dehydro-6-deoxy-D-glucose + NADH + H+ in the cytosol. CDP-4-dehydro-3,6-dideoxy-D-glucose:NAD+ 3-oxydoreductase (EC 1.17.1.1), encoded by adn:Alide_3615 or cux:CUP3940_1447.
- NADP + H2O + CDP-4-dehydro-3,6-dideoxy-D-glucose <-> NADPH + H+ + CDP-4-dehydro-6-deoxy-D-glucose in the cytosol. CDP-4-dehydro-3,6-dideoxy-D-glucose:NADP+ 3-oxydoreductase (EC 1.17.1.1), encoded by adn:Alide_3615 or cux:CUP3940_1447.
- NeuNGc + CTP -> CMP-NeuNGc + PPi + H+ in the cytosol. Ctp:N-Glycoloylneuraminate Cytidylyltransferase (EC 2.7.7.43), encoded by hih:NF38_06255 or cje:Cj1143.
- D-Glucosamine phosphate <-> D-Glucosamine1-phosphate in the cytosol. Phosphoglucosamine Mutase (EC 5.4.2.10), encoded by cux:CUP3940_0926.
- D-Glucosamine1-phosphate + Acetyl-CoA -> CoA + H+ + N-Acetyl-D-glucosamine1-phosphate in the cytosol. Glucosamine-1-Phosphate N-Acetyltransferase (EC 2.3.1.157), encoded by cux:CUP3940_0764.
- N-Acetyl-D-glucosamine1-phosphate + UTP <-> PPi + UDP-N-acetylglucosamine in the cytosol. Udp-N-Acetylglucosamine Diphosphorylase (EC 2.7.7.23), encoded by cux:CUP3940_0764.
- UDP-N-acetylglucosamine -> UDP-2-acetamido-2,6-dideoxy-beta-L-arabino-4-hexulose + H2O in the cytosol. Udp-N-Acetylglucosamine Hydro-Lyase (Inverting; Udp-2-Acetamido-2,6-Dideoxy-Beta-L-Arabino-Hexos-4-Ulose-Forming) (EC 4.2.1.115), encoded by gah:GAH_01467 or cux:CUP3940_1332.
- UDP-2-acetamido-4-amino-2,4,6-trideoxy-beta-L-altrose + 2-Oxoglutarate <-> L-Glutamate + UDP-2-acetamido-2,6-dideoxy-beta-L-arabino-4-hexulose in the cytosol. Udp-4-Amino-4,6-Dideoxy-N-Acetyl-Beta-L-Altrosamine:2-Oxoglutarate Aminotransferase (EC 2.6.1.92), encoded by psyt:DSAG12_01861 or cux:CUP3940_1333.
- UDP-L-Ara4O + L-Glutamate <-> UDP-L-Ara4N + 2-Oxoglutarate in the cytosol. rxn07474 (EC 2.6.1.87, 2.6.1.92), encoded by sat:SYN_01128 or arg:QT11_C0001G0506.
- UDP-N-acetylglucosamine <-> UDP-N-acetyl-D-mannosamine in the cytosol. UDP-N-acetyl-D-glucosamine 2-epimerase (EC 5.1.3.14), encoded by tped:TPE_0195 or chri:DK842_11420.
- UDP-N-acetylglucosamine + Phosphoenolpyruvate -> UDP-N-acetylglucosamine enolpyruvate + Phosphate in the cytosol. Phosphoenolpyruvate:Udp-N-Acetyl-D-Glucosamine 1-Carboxyvinyl-Transferase (EC 2.5.1.7), encoded by cux:CUP3940_0657.
- UDP-MurNAc + NADP <-> UDP-N-acetylglucosamine enolpyruvate + NADPH + H+ in the cytosol. UDP-N-acetylmuramate:NADP+ oxidoreductase (EC 1.1.1.158, 1.3.1.98), encoded by cux:CUP3940_1559.
- UDP-MurNAc + NAD <-> NADH + H+ + UDP-N-acetylglucosamine enolpyruvate in the cytosol. UDP-N-acetylmuramate:NADP+ oxidoreductase (EC 1.1.1.158, 1.3.1.98), encoded by cux:CUP3940_1559.
- N-Acetyl-D-mannosamine + H2O + Phosphoenolpyruvate -> Phosphate + 5-acetamido-3,5-dideoxy-D-glycero-beta-D-galacto-non-2-ulopyranosonate in the cytosol. phosphoenolpyruvate:N-acetyl-D-mannosamine C-(1-carboxyvinyl)transferase (phosphate-hydrolysing, 2-carboxy-2-oxoethyl-forming) (EC 2.5.1.56), encoded by esl:O3K_09230 or cux:CUP3940_0880.
- 5-acetamido-3,5-dideoxy-D-glycero-beta-D-galacto-non-2-ulopyranosonate + CTP -> CMP-N-acetylneuraminate + PPi + H+ in the cytosol. CTP:N-acetylneuraminate cytidylyltransferase (EC 2.7.7.43), encoded by hih:NF38_06255 or cje:Cj1143.
- N-Acetylmannosamine 6-phosphate + H2O + Phosphoenolpyruvate -> N-Acetylneuraminate 9-phosphate + Phosphate in the cytosol. Phosphoenolpyruvate:N-Acetyl-D-Mannosamine-6-Phosphate C-(1-Carboxyvinyl)Transferase (Phosphate-Hydrolysing, 2-Carboxy-2-Oxoethyl-Forming) (EC 2.5.1.56, 2.5.1.57), encoded by esl:O3K_09230 or cux:CUP3940_0880.
- Acetyl-CoA + UDP-2-acetamido-4-amino-2,4,6-trideoxy-beta-L-altrose -> CoA + H+ + UDP-2,4-bis(acetamido)-2,4,6-trideoxy-beta-L-altropyranose in the cytosol. acetyl-CoA:UDP-4-amino-4,6-dideoxy-N-acetyl-beta-L-altrosamine 4-N-acetyltransferase (EC 2.3.1.-, 2.3.1.202), encoded by cux:CUP3940_0286.
- UDP-2,4-bis(acetamido)-2,4,6-trideoxy-beta-L-altropyranose + H2O <-> 2,4-Bis(acetamido)-2,4,6-trideoxy-beta-L-altropyranose + UDP in the cytosol. UDP-2,4-bis(acetamido)-2,4,6-trideoxy-beta-L-altropyranose hydrolase (EC 3.6.1.57), encoded by cux:CUP3940_0287.
- 2,4-Bis(acetamido)-2,4,6-trideoxy-beta-L-altropyranose + H2O + Phosphoenolpyruvate -> 5,7-Bis(acetylamino)-3,5,7,9-tetradeoxy-L-glycero-alpha-L-manno-2-nonulopyranosonic acid + Phosphate in the cytosol. phosphoenolpyruvate:2,4-bis(acetylamino)-2,4,6-trideoxy-beta-L-altropyranose transferase (phosphate-hydrolysing, 2,7-acetylamino-transfering, 2-carboxy-2-oxoethyl-forming) (EC 2.5.1.97), encoded by cux:CUP3940_1257.
- 5,7-Bis(acetylamino)-3,5,7,9-tetradeoxy-L-glycero-alpha-L-manno-2-nonulopyranosonic acid + CTP -> CMP-5,7-diacetamido-3,5,7,9-tetradeoxy-L-glycero-alpha-L-manno-non-2-ulopyranosonate + PPi + H+ in the cytosol. CTP:pseudaminate cytidylyltransferase (EC 2.7.7.81), encoded by cux:CUP3940_0288.

Subsystem: Amino sugar and nucleotide sugar metabolism